Generated by homology with MetaCyc database (JunGeng/Microbiota-D3): anaerobic energy metabolism (invertebrates, cytosol)
Organism: Bilophila wadsworthia ATCC 49260
4 reactions and 7 genes.

reaction | equation | compartment | EC | gene rule | PMID
ALARACECAT-RXN: alanine racemase | L-alanine <-> D-alanine | system | 5.1.1.1 | WP_029434934.1 | -
ALANINE-AMINOTRANSFERASE-RXN: alanine aminotransferase;alanine:2-oxoglutarate aminotransferase;alanine transaminase;glutamatemdashpyruvate aminotransferase;L-alanine:2-oxoglutarate aminotransferase | 2-oxoglutarate + L-alanine <-> L-glutamate + pyruvate | system | 2.6.1.2 | WP_029434737.1 | -
ASPAMINOTRANS-RXN: aspartate aminotransferase;aspartate transaminase | 2-oxoglutarate + L-aspartate <-> L-glutamate + oxaloacetate | system | 2.6.1.1 | WCP94_RS01200 [WP_005024736.1] or WP_005025813.1 or WP_005028074.1 or WP_029434457.1 | -
PEPDEPHOS-RXN: pyruvate kinase | ADP + phosphoenolpyruvate + H+ -> ATP + pyruvate | system | 2.7.1.40 | WP_029436310.1 | -